P3_C10 (Mvgnu/glyclact): Pyrimidine metabolism
Organism: an organism or community that the file does not name
7 reactions and 6 genes.
The model file names no subsystems; reactions are grouped by the subsystem or pathway that their identifiers have in BiGG, VMH, KEGG or MetaCyc, so a group may be only a fragment of its pathway.

- DCMP + H2O + H+ => DUMP + Ammonium in the cytosol. DCMP deaminase (EC 3.5.4.12), encoded by DEICAJGL_04527.
- Cytosine + Alpha-D-Ribose 1-phosphate <=> Cytidine + Phosphate in the cytosol. Pyrimidine-nucleoside phosphorylase (cytosine) (EC 2.4.2.2), encoded by DEICAJGL_04127.
- Cytidine + ITP => CMP + H+ + IDP in the cytosol. ITP:cytidine 5'-phosphotransferase (EC 2.7.1.48), encoded by DEICAJGL_01873 or DEICAJGL_05260.
- H+ + IDP + Phosphoenolpyruvate => ITP + Pyruvate in the cytosol. Pyruvate kinase(5) (EC 2.7.1.40), encoded by DEICAJGL_05102.
- ITP + Uridine => H+ + IDP + UMP in the cytosol. Uridine kinase (ITP:Uridine) (EC 2.7.1.48), encoded by DEICAJGL_01873 or DEICAJGL_05260.
- CTP + Reduced FMN => DCTP + FMN C17H19N4O9P + H2O in the cytosol. RNTR3_2, encoded by DEICAJGL_03699.
- Reduced FMN + UTP => DUTP + FMN C17H19N4O9P + H2O in the cytosol. RNTR4_2, encoded by DEICAJGL_03699.